Cardiolipin Biosynthesis CL(18:1(9Z)/18:1(9Z)/18:2(9Z,12Z)/22:5(7Z,10Z,13Z,16Z,19Z)) (SMP0079253, PW080269)

Organism: Bos taurus
Category: Metabolic

Summary
Cardiolipin (CL) is an important component of the inner mitochondrial membrane where it constitutes about 20% of the total lipid composition. It is essential for the optimal function of numerous enzymes that are involved in mitochondrial energy metabolism. (Wikipedia) Cardiolipin biosynthesis occurs mainly in the mitochondria, but there also exists an alternative synthesis route for CDP-diacylglycerol that takes place in the endoplasmic reticulum. This second route may supplement this pathway. All membrane-localized enzymes are coloured dark green in the image. First, dihydroxyacetone phosphate (or glycerone phosphate) from glycolysis is used by the cytosolic enzyme glycerol-3-phosphate dehydrogenase [NAD(+)] to synthesize sn-glycerol 3-phosphate. Second, the mitochondrial outer membrane enzyme glycerol-3-phosphate acyltransferase esterifies an acyl-group to the sn-1 position of sn-glycerol 3-phosphate to form 1-acyl-sn-glycerol 3-phosphate (lysophosphatidic acid or LPA). Third, the enzyme 1-acyl-sn-glycerol-3-phosphate acyltransferase converts LPA into phosphatidic acid (PA or 1,2-diacyl-sn-glycerol 3-phosphate) by esterifying an acyl-group to the sn-2 position of the glycerol backbone. PA is then transferred to the inner mitochondrial membrane to continue cardiolipin synthesis. Fourth, magnesium-dependent phosphatidate cytidylyltransferase catalyzes the conversion of PA into CDP-diacylglycerol. Fifth, CDP-diacylglycerol--glycerol-3-phosphate 3-phosphatidyltransferase synthesizes phosphatidylglycerophosphate (PGP). Sixth, phosphatidylglycerophosphatase and protein-tyrosine phosphatase dephosphorylates PGP to form phosphatidylglycerol (PG). Last, cardiolipin synthase catalyzes the synthesis of cardiolipin by transferring a phosphatidyl group from a second CDP-diacylglycerol to PG. It requires a divalent metal cation cofactor.

Proteins
Glycerol-3-phosphate dehydrogenase [NAD(+)], cytoplasmic (GPD1, Q5EA88); Phosphatidate cytidylyltransferase 2 (CDS2, A0JNC1); Dihydroxyacetone phosphate acyltransferase (GNPAT, A4IF87); CDP-diacylglycerol--glycerol-3-phosphate 3-phosphatidyltransferase, mitochondrial (PGS1, Q2KJ28); CRLS1 protein (CRLS1, A5PJS7); Protein tyrosine phosphatase, mitochondrial 1 (PTPMT1, Q2NKZ7); 1-acyl-sn-glycerol-3-phosphate acyltransferase delta (AGPAT4, Q5E9R2)

Metabolites
CDP-DG(18:1(9Z)/18:1(9Z)); CDP-DG(18:2(9Z,12Z)/22:5(7Z,10Z,13Z,16Z,19Z)); CL(18:1(9Z)/18:1(9Z)/18:2(9Z,12Z)/22:5(7Z,10Z,13Z,16Z,19Z)); Coenzyme A; Cytidine monophosphate; Cytidine triphosphate; Dihydroxyacetone phosphate; Glycerol 3-phosphate; Hydrogen Ion; LPA(18:1(9Z)/0:0); NAD; NADH; Oleoyl-CoA; PA(18:1(9Z)/18:1(9Z)); PG(18:1(9Z)/18:1(9Z)); PGP(18:1(9Z)/18:1(9Z)); Phosphate; Pyrophosphate; Water

Reactions
1. NADH + Dihydroxyacetone phosphate + Hydrogen Ion => NAD + Glycerol 3-phosphate; catalyst: Glycerol-3-phosphate dehydrogenase [NAD(+)], cytoplasmic (GPD1)
2. Oleoyl-CoA + Glycerol 3-phosphate => Coenzyme A + LPA(18:1(9Z)/0:0); catalyst: Dihydroxyacetone phosphate acyltransferase (GNPAT)
3. LPA(18:1(9Z)/0:0) + Oleoyl-CoA => Coenzyme A + PA(18:1(9Z)/18:1(9Z)); catalyst: 1-acyl-sn-glycerol-3-phosphate acyltransferase delta (AGPAT4)
4. Transport: PA(18:1(9Z)/18:1(9Z)) [Mitochondrial Outer Membrane] => PA(18:1(9Z)/18:1(9Z)) [Mitochondrial Inner Membrane]
5. Cytidine triphosphate + PA(18:1(9Z)/18:1(9Z)) => CDP-DG(18:1(9Z)/18:1(9Z)) + Pyrophosphate; catalyst: Phosphatidate cytidylyltransferase 2 (CDS2); EC 2.7.7.41
6. CDP-DG(18:1(9Z)/18:1(9Z)) + Glycerol 3-phosphate => Cytidine monophosphate + PGP(18:1(9Z)/18:1(9Z)); catalyst: CDP-diacylglycerol--glycerol-3-phosphate 3-phosphatidyltransferase, mitochondrial (PGS1); EC 2.7.8.5
7. Water + PGP(18:1(9Z)/18:1(9Z)) => PG(18:1(9Z)/18:1(9Z)) + Phosphate; catalyst: Protein tyrosine phosphatase, mitochondrial 1 (PTPMT1)
8. PG(18:1(9Z)/18:1(9Z)) + CDP-DG(18:2(9Z,12Z)/22:5(7Z,10Z,13Z,16Z,19Z)) => Cytidine monophosphate + CL(18:1(9Z)/18:1(9Z)/18:2(9Z,12Z)/22:5(7Z,10Z,13Z,16Z,19Z)); catalyst: CRLS1 protein (CRLS1)

Linked pathways
Glycolysis via Dihydroxyacetone phosphate